Cardiolipin Biosynthesis CL(22:6(4Z,7Z,10Z,13Z,16Z,19Z)/18:1(9Z)/20:2(11Z,14Z)/16:0) (SMP0323222)

Organism: Mus musculus
Category: Metabolite Pathway / Metabolic

Reactions among these elements
1. Dihydroxyacetone phosphate + NADH => Glycerol 3-phosphate + NAD; catalysed by Glycerol-3-phosphate dehydrogenase [NAD(+)], cytoplasmic (Gpd1)
2. Docosahexaenoyl-CoA + Glycerol 3-phosphate => Coenzyme A + LysoPA(22:6(4Z,7Z,10Z,13Z,16Z,19Z)/0:0); catalysed by Glycerol-3-phosphate acyltransferase (Gpam)
3. LysoPA(22:6(4Z,7Z,10Z,13Z,16Z,19Z)/0:0) + Oleoyl-CoA => PA(22:6(4Z,7Z,10Z,13Z,16Z,19Z)/18:1(9Z)) + Coenzyme A; catalysed by 1-Acyl-sn-glycerol-3-phosphate acyltransferase epsilon (Agpat5)
4. Cytidine triphosphate + PA(22:6(4Z,7Z,10Z,13Z,16Z,19Z)/18:1(9Z)) => Pyrophosphate + CDP-DG(22:6(4Z,7Z,10Z,13Z,16Z,19Z)/18:1(9Z)); catalysed by Phosphatidate cytidylyltransferase 2 (Cds2)
5. CDP-DG(22:6(4Z,7Z,10Z,13Z,16Z,19Z)/18:1(9Z)) + Glycerol 3-phosphate => PGP(22:6(4Z,7Z,10Z,13Z,16Z,19Z)/18:1(9Z)) + Cytidine monophosphate; catalysed by CDP-diacylglycerol--glycerol-3-phosphate 3-phosphatidyltransferase, mitochondrial (Pgs1)

Proteins
Glycerol-3-phosphate dehydrogenase [NAD(+)], cytoplasmic (Gpd1, P13707); Glycerol-3-phosphate dehydrogenase [NAD(+)], cytoplasmic (Gpd1, Q5DTS5); 1-Acyl-sn-glycerol-3-phosphate acyltransferase epsilon (Agpat5, Q9D1E8); 1-acyl-sn-glycerol-3-phosphate acyltransferase epsilon (Agpat5, Q8CGN6); Phosphatidate cytidylyltransferase 2 (Cds2, Q99L43); Phosphatidate cytidylyltransferase 2 (Cds2, Q6NSU1); CDP-diacylglycerol--glycerol-3-phosphate 3-phosphatidyltransferase, mitochondrial (Pgs1, Q8BHF7); CDP-diacylglycerol--glycerol-3-phosphate 3-phosphatidyltransferase, mitochondrial (Pgs1, Q8R4R7); Phosphatidylglycerophosphatase and protein-tyrosine phosphatase 1 (Ptpmt1, Q66GT5); Phosphatidylglycerophosphatase and protein-tyrosine phosphatase 1 (Ptpmt1, Q9D622); Glycerol-3-phosphate acyltransferase; Cardiolipin synthase

Genes in the diagram
Gpam, Crls1

Metabolites
CDP-DG(22:6(4Z,7Z,10Z,13Z,16Z,19Z)/18:1(9Z)); Coenzyme A; Cytidine monophosphate; Cytidine triphosphate; Dihydroxyacetone phosphate; Docosahexaenoyl-CoA; Glycerol 3-phosphate; Hydrogen Ion; LysoPA(22:6(4Z,7Z,10Z,13Z,16Z,19Z)/0:0); NAD; NADH; Oleoyl-CoA; PA(22:6(4Z,7Z,10Z,13Z,16Z,19Z)/18:1(9Z)); PG(16:0/16:0); PGP(22:6(4Z,7Z,10Z,13Z,16Z,19Z)/18:1(9Z)); Phosphate; Pyrophosphate; Water

Description
Cardiolipin (CL) is an important component of the inner mitochondrial membrane where it constitutes about 20% of the total lipid composition. It is essential for the optimal function of numerous enzymes that are involved in mitochondrial energy metabolism (Wikipedia). Cardiolipin biosynthesis occurs mainly in the mitochondria, but there also exists an alternative synthesis route for CDP-diacylglycerol that takes place in the endoplasmic reticulum. This second route may supplement this pathway. All membrane-localized enzymes are coloured dark green in the image. First, dihydroxyacetone phosphate (or glycerone phosphate) from glycolysis is used by the cytosolic enzyme glycerol-3-phosphate dehydrogenase [NAD(+)] to synthesize sn-glycerol 3-phosphate. Second, the mitochondrial outer membrane enzyme glycerol-3-phosphate acyltransferase esterifies an acyl-group to the sn-1 position of sn-glycerol 3-phosphate to form 1-acyl-sn-glycerol 3-phosphate (lysophosphatidic acid or LPA). Third, the enzyme 1-acyl-sn-glycerol-3-phosphate acyltransferase converts LPA into phosphatidic acid (PA or 1,2-diacyl-sn-glycerol 3-phosphate) by esterifying an acyl-group to the sn-2 position of the glycerol backbone. PA is then transferred to the inner mitochondrial membrane to continue cardiolipin synthesis. Fourth, magnesium-dependent phosphatidate cytidylyltransferase catalyzes the conversion of PA into CDP-diacylglycerol. Fifth, CDP-diacylglycerol--glycerol-3-phosphate 3-phosphatidyltransferase synthesizes phosphatidylglycerophosphate (PGP). Sixth, phosphatidylglycerophosphatase and protein-tyrosine phosphatase dephosphorylates PGP to form phosphatidylglycerol (PG). Last, cardiolipin synthase catalyzes the synthesis of cardiolipin by transferring a phosphatidyl group from a second CDP-diacylglycerol to PG. It requires a divalent metal cation cofactor.

References
PMID 3027100, PMID 3755721, PMID 3015943, PMID 1721057, PMID 16682971, PMID 16141072